output_orthofinder_from_IAI1 (PaulineGHG/aucomana): pyridoxal 5'-phosphate salvage I
Organism: an organism or community that the file does not name
5 reactions and 3 genes.

- ATP + pyridoxine -> H+ + ADP + pyridoxine 5'-phosphate in the cytosol. pyridoxal-pyridoxamine kinase/hydroxymethylpyrimidine kinase, encoded by (SF2473) or (SF1661).
- dioxygen + pyridoxine 5'-phosphate -> hydrogen peroxide + pyridoxal 5'-phosphate in the cytosol. pyridoxine 5'-phosphate oxidase, encoded by SF1663.
- ATP + pyridoxamine -> H+ + ADP + pyridoxamine 5'-phosphate in the cytosol. pyridoxal-pyridoxamine kinase/hydroxymethylpyrimidine kinase, encoded by (SF2473) or (SF1661).
- dioxygen + H2O + pyridoxamine 5'-phosphate -> ammonium + hydrogen peroxide + pyridoxal 5'-phosphate in the cytosol. pyridoxine 5'-phosphate oxidase, encoded by SF1663.
- pyridoxal + ATP -> pyridoxal 5'-phosphate + H+ + ADP in the cytosol. pyridoxal-pyridoxamine kinase/hydroxymethylpyrimidine kinase, encoded by (SF2473) or (SF1661).

Genes: SF1663, SF2473, SF1661